One subsystem of SRR9206178.asm1 (Gibbons-Lab/2021_microbiome_course_data), a genome-scale metabolic model of an organism or community that the file does not name: 121 reactions and 103 genes.
The model file names no subsystems; reactions are grouped by the subsystem or pathway that their identifiers have in BiGG, VMH, KEGG or MetaCyc, so a group may be only a fragment of its pathway.

1. 1,3-propanediol dehydrogenase
   3-Hydroxypropanal + H+ + Nicotinamide adenine dinucleotide phosphate - reduced <-> 1,3-Propanediol + Nicotinamide adenine dinucleotide phosphate  (cytosol)
   Genes: k141_17_82

2. 2-dehydro-D-gluconate reductase (NADH)
   2-Dehydro-D-gluconate + H+ + Nicotinamide adenine dinucleotide - reduced -> D-Gluconate + Nicotinamide adenine dinucleotide  (cytosol)
   Genes: k141_29_63
   Rhea 27910, 27911; MetaNetX MNXR94783

3. 5-keto-D-gluconate 5-reductase
   D-Gluconate + Nicotinamide adenine dinucleotide <-> 5-Dehydro-D-gluconate + H+ + Nicotinamide adenine dinucleotide - reduced  (cytosol)
   Genes: k141_4_6

4. 5-dehydro-D-gluconate reductase, EC 1.1.1.69
   5-Dehydro-D-gluconate + H+ + Nicotinamide adenine dinucleotide phosphate - reduced -> D-Gluconate + Nicotinamide adenine dinucleotide phosphate  (cytosol)
   Genes: k141_4_6
   Rhea 23936, 23937; KEGG R01740; MetaNetX MNXR95065

5. Gluconokinase, EC 2.7.1.12
   ATP + D-Gluconate -> 6-Phospho-D-gluconate + ADP + H+  (cytosol)
   Genes: k141_13_71
   Rhea 19433, 19434; KEGG R01737; MetaNetX MNXR100390

6. L-idonate 5-dehydrogenase, EC 1.1.1.264, 1.1.1.366
   5-Dehydro-D-gluconate + H+ + Nicotinamide adenine dinucleotide - reduced <-> L-Idonate + Nicotinamide adenine dinucleotide  (cytosol)
   Rhea 21172, 21173; KEGG R05683; MetaNetX MNXR100801

7. 2-dehydro-D-gluconate reductase (NADPH), EC 1.1.1.215
   2-Dehydro-D-gluconate + H+ + Nicotinamide adenine dinucleotide phosphate - reduced -> D-Gluconate + Nicotinamide adenine dinucleotide phosphate  (cytosol)
   Genes: k141_29_63
   Rhea 16653, 16654; KEGG R01739; MetaNetX MNXR94784

8. Alpha-amylase
   1,4-alpha-D-glucan -> Maltohexaose  (cytosol)
   Genes: k141_30_285
   MetaNetX MNXR95153

9. Amylomaltase (maltohexaose), EC 2.4.1.25
   Maltose + Maltohexaose -> D-Glucose + Maltoheptaose  (cytosol)
   Genes: k141_58_361
   MetaNetX MNXR95803

10. Xylose isomerase, EC 5.3.1.5
   D-Glucose <-> D-Fructose  (cytosol)
   Genes: k141_17_390
   Rhea 28546, 28547; KEGG R00307; MetaNetX MNXR105254

11. Hexokinase (D-fructose:ATP), EC 2.7.1.1, 2.7.1.4
   ATP + D-Fructose -> ADP + D-Fructose 6-phosphate + H+  (cytosol)
   Genes: k141_15_3 or k141_17_199 or k141_30_412 or k141_51_193
   KEGG R00867; MetaNetX MNXR100614

12. D-fructose 6-phosphate phosphatase
   D-Fructose 6-phosphate + H2O -> D-Fructose + Phosphate  (cytosol)
   Genes: k141_13_37 or k141_29_152
   MetaNetX MNXR99077

13. Mannose-6-phosphate isomerase, EC 5.3.1.8
   D-Mannose 6-phosphate <-> D-Fructose 6-phosphate  (cytosol)
   Genes: k141_30_61 or k141_51_93 or k141_58_206
   KEGG R01819; MetaNetX MNXR101382

14. Maltodextrin glucosidase (maltoheptaose), EC 3.2.1.20
   H2O + Maltoheptaose -> D-Glucose + Maltohexaose  (cytosol)
   Genes: k141_30_285 or k141_40_77
   MetaNetX MNXR101623

15. Maltodextrin glucosidase (maltohexaose), EC 3.2.1.20
   H2O + Maltohexaose -> D-Glucose + Maltopentaose  (cytosol)
   Genes: k141_30_285 or k141_40_77
   MetaNetX MNXR101622

16. Amylomaltase (maltopentaose), EC 2.4.1.25
   Maltose + Maltopentaose -> D-Glucose + Maltohexaose  (cytosol)
   Genes: k141_58_361
   MetaNetX MNXR95802

17. Maltodextrin phosphorylase (maltohexaose), EC 2.4.1.1
   Maltohexaose + Phosphate <-> D-Glucose 1-phosphate + Maltopentaose  (cytosol)
   Genes: k141_17_9
   Rhea 29683, 29684; MetaNetX MNXR101633

18. Maltodextrin phosphorylase (maltopentaose), EC 2.4.1.1
   Maltopentaose + Phosphate <-> D-Glucose 1-phosphate + Maltotetraose  (cytosol)
   Genes: k141_17_9
   Rhea 29647, 29648; MetaNetX MNXR101632

19. Maltodextrin phosphorylase (maltoheptaose), EC 2.4.1.1
   Maltoheptaose + Phosphate <-> D-Glucose 1-phosphate + Maltohexaose  (cytosol)
   Genes: k141_17_9
   MetaNetX MNXR101634

20. Phosphoglucomutase, EC 5.4.2.2, 5.4.2.5, 5.4.2.8
   D-Glucose 1-phosphate <-> D-Glucose 6-phosphate  (cytosol)
   Genes: k141_13_124 or k141_29_44 or k141_32_195 or k141_58_346 or k141_58_407
   KEGG R08639; MetaNetX MNXR102548

21. UDPglucose--hexose-1-phosphate uridylyltransferase, EC 2.7.7.12
   Alpha-D-Galactose 1-phosphate + UDPglucose <-> D-Glucose 1-phosphate + UDPgalactose  (cytosol)
   Rhea 13989, 13990; KEGG R00955; MetaNetX MNXR143436

22. UDPglucose 4-epimerase, EC 5.1.3.2
   UDPglucose <-> UDPgalactose  (cytosol)
   Genes: k141_17_142 or k141_17_571 or k141_30_92 or k141_32_148 or k141_33_87
   Rhea 22168, 22169; KEGG R00291; MetaNetX MNXR143428

23. Amylomaltase (maltotetraose), EC 2.4.1.25
   Maltose + Maltotetraose -> D-Glucose + Maltopentaose  (cytosol)
   Genes: k141_58_361
   MetaNetX MNXR95801

24. Maltodextrin glucosidase (maltopentaose), EC 3.2.1.20, 3.2.1.74
   H2O + Maltopentaose -> D-Glucose + Maltotetraose  (cytosol)
   Genes: k141_30_285 or k141_40_77
   MetaNetX MNXR101621

25. Maltodextrin glucosidase (maltotetraose)
   H2O + Maltotetraose -> D-Glucose + Maltotriose  (cytosol)
   Genes: k141_30_285 or k141_40_77
   MetaNetX MNXR101620

26. Amylomaltase (maltotriose), EC 2.4.1.25
   Maltose + Maltotriose -> D-Glucose + Maltotetraose  (cytosol)
   Genes: k141_58_361
   MetaNetX MNXR95800

27. Maltodextrin glucosidase (maltotriose), EC 3.2.1.20
   H2O + Maltotriose -> D-Glucose + Maltose  (cytosol)
   Genes: k141_30_285 or k141_40_77
   MetaNetX MNXR101619

28. Maltose trehalose isomerase, EC 5.4.99.16
   Trehalose <-> Maltose  (cytosol)
   Genes: k141_30_337
   Rhea 15145, 15146; KEGG R01557, R06218; MetaNetX MNXR101757

29. Alpha-amylase (periplasm)
   1,4-alpha-D-glucan -> Maltohexaose  (periplasm)
   Genes: k141_30_371
   MetaNetX MNXR95153

30. N-acetylmuramate 6-phosphate hydrolase, EC 4.2.1.126
   N-acetylmuramate 6-phosphate + H2O -> N-Acetyl-D-glucosamine 6-phosphate + D-Lactate  (cytosol)
   Genes: k141_13_242
   Rhea 26410, 26411; KEGG R08555; MetaNetX MNXR95273

31. N-acetylglucosamine-6-phosphate deacetylase, EC 3.5.1.25
   N-Acetyl-D-glucosamine 6-phosphate + H2O -> Acetate + D-Glucosamine 6-phosphate  (cytosol)
   Genes: k141_30_1 or k141_30_189
   Rhea 22936, 22937; KEGG R02059; MetaNetX MNXR95528

32. Glucosamine-6-phosphate deaminase, EC 3.5.99.6
   D-Glucosamine 6-phosphate + H2O -> D-Fructose 6-phosphate + Ammonium  (cytosol)
   Genes: k141_42_119
   KEGG R00765; MetaNetX MNXR99905

33. N-Acetylneuraminate lyase, EC 4.1.3.3
   N-Acetylneuraminate -> N-Acetyl-D-mannosamine + Pyruvate  (cytosol)
   Genes: k141_43_12 or k141_51_194
   Rhea 23296, 23297; KEGG R01811; MetaNetX MNXR95296

34. Methylisocitrate lyase, EC 4.1.3.30
   Methylisocitrate <-> Pyruvate + Succinate  (cytosol)
   Genes: k141_17_975
   Rhea 16809, 16810; KEGG R00409; MetaNetX MNXR101415

35. 3-oxoacid CoA-transferase (Succinyl-CoA: 3-methylbutanoate)
   3-Methylbutanoic acid + Succinyl-CoA <-> Isovaleryl-CoA + Succinate  (cytosol)
   Genes: k141_4_48
   MetaNetX MNXR102149

36. 3-Methylbutanoyl-CoA:(acceptor) 2,3-oxidoreductase, EC 1.3.8.4, 1.3.8.7, 1.3.99.10
   Flavin adenine dinucleotide oxidized + Isovaleryl-CoA <-> 3-Methylbut-2-enoyl-CoA + Flavin adenine dinucleotide reduced  (cytosol)
   Genes: k141_33_28
   Rhea 12276, 12277; KEGG R04095; MetaNetX MNXR95318

37. Propanoyl-CoA: succinate CoA-transferase, EC 2.8.3.1
   Propanoyl-CoA + Succinate -> Propionate (n-C3:0) + Succinyl-CoA  (cytosol)
   Genes: k141_4_48
   MetaNetX MNXR103103

38. Acetate-CoA ligase (ADP-forming), EC 6.2.1.13
   ATP + Coenzyme A + Propionate (n-C3:0) -> ADP + Phosphate + Propanoyl-CoA  (cytosol)
   Genes: k141_13_328
   MetaNetX MNXR95221

39. 2-methylcitrate synthase, EC 2.3.3.5
   H2O + Oxaloacetate + Propanoyl-CoA -> 2-Methylcitrate + Coenzyme A + H+  (cytosol)
   Genes: k141_58_287
   Rhea 23780, 23781; KEGG R00931; MetaNetX MNXR101417

40. 2-methylcitrate dehydratase, EC 4.2.1.79
   2-Methylcitrate -> Cis-2-Methylaconitate + H2O  (cytosol)
   Rhea 17725, 17726; KEGG R04424; MetaNetX MNXR101413

41. 2-methylisocitrate dehydratase, EC 4.2.1.99
   Cis-2-Methylaconitate + H2O <-> Methylisocitrate  (cytosol)
   Genes: k141_58_289
   Rhea 17941, 17942; KEGG R04425; MetaNetX MNXR101580

42. Phosphate acetyltransferase, EC 2.3.1.222, 2.3.1.8
   Phosphate + Propanoyl-CoA -> Coenzyme A + Propanoyl phosphate  (cytosol)
   Genes: k141_13_293 or k141_58_157
   Rhea 28046, 28047; KEGG R00921; MetaNetX MNXR102416

43. Propionate kinase, EC 2.7.2.15
   ADP + Propanoyl phosphate <-> ATP + Propionate (n-C3:0)  (cytosol)
   Genes: k141_13_294
   MetaNetX MNXR95897

44. Methylmalonyl-CoA mutase
   Succinyl-CoA -> (S)-Methylmalonyl-CoA  (cytosol)
   Genes: k141_58_333
   MetaNetX MNXR101660

45. Methylmalonyl-CoA decarboxylase, EC 4.1.1.41, 4.1.1.9
   H+ + (S)-Methylmalonyl-CoA -> CO2 + Propanoyl-CoA  (cytosol)
   Genes: k141_51_59
   Rhea 21396, 21397; KEGG R00923; MetaNetX MNXR101656

46. Methylmalonyl-CoA epimerase, EC 5.1.99.1
   (R)-Methylmalonyl-CoA <-> (S)-Methylmalonyl-CoA  (cytosol)
   Genes: k141_30_364
   Rhea 20553, 20554; KEGG R02765; MetaNetX MNXR101657

47. Methylmalonyl-CoA mutase, EC 5.4.99.2
   Succinyl-CoA -> (R)-Methylmalonyl-CoA  (cytosol)
   Genes: k141_58_333 or (k141_58_333 and k141_58_334)
   Rhea 22888, 22889; KEGG R00833; MetaNetX MNXR101661

48. Alcohol dehydrogenase (glycerol), EC 1.1.1.21, 1.1.1.72
   D-Glyceraldehyde + H+ + Nicotinamide adenine dinucleotide - reduced <-> Glycerol + Nicotinamide adenine dinucleotide  (cytosol)
   Genes: k141_13_92 or k141_29_175
   Rhea 30027, 30028; KEGG R01036; MetaNetX MNXR95709

49. Glycerol kinase, EC 2.7.1.30
   ATP + Glycerol -> ADP + Glycerol 3-phosphate + H+  (cytosol)
   Genes: k141_13_94
   Rhea 21644, 21645; KEGG R00847; MetaNetX MNXR100348

50. Glycerol-3-phosphate dehydrogenase (NADP), EC 1.1.1.94
   Glycerol 3-phosphate + Nicotinamide adenine dinucleotide phosphate <-> Dihydroxyacetone phosphate + H+ + Nicotinamide adenine dinucleotide phosphate - reduced  (cytosol)
   Genes: k141_58_343
   Rhea 11096, 11097; KEGG R00844; MetaNetX MNXR99877

51. Alkaline phosphatase, EC 3.1.3.1, 3.1.3.2
   Dihydroxyacetone phosphate + H2O -> Dihydroxyacetone + Phosphate  (cytosol)
   Genes: k141_13_295 or k141_15_8 or k141_30_24
   Rhea 51728, 51729; KEGG R01010; MetaNetX MNXR95764

52. Dihydroxyacetone phosphotransferase, EC 2.7.1.121
   Dihydroxyacetone + Phosphoenolpyruvate -> Dihydroxyacetone phosphate + Pyruvate  (cytosol)
   Genes: k141_17_184
   Rhea 18381, 18382; KEGG R01012; MetaNetX MNXR97364

53. L-fuculose 1-phosphate aldolase, EC 4.1.2.17
   L-Fuculose 1-phosphate <-> Dihydroxyacetone phosphate + L-Lactaldehyde  (cytosol)
   Rhea 12933, 12934; KEGG R02262; MetaNetX MNXR99470

54. Rhamnulose-1-phosphate aldolase, EC 4.1.2.19
   L-Rhamnulose 1-phosphate <-> Dihydroxyacetone phosphate + L-Lactaldehyde  (cytosol)
   Genes: k141_13_94
   Rhea 19689, 19690; KEGG R02263; MetaNetX MNXR104043

55. Tagatose-bisphosphate aldolase, EC 4.1.2.40
   D-Tagatose 1,6-biphosphate <-> Dihydroxyacetone phosphate + Glyceraldehyde 3-phosphate  (cytosol)
   Genes: k141_30_375
   Rhea 22948, 22949; KEGG R01069; MetaNetX MNXR104798

56. Lacaldehyde reductase (S-propane-1,2-diol forming), EC 1.1.1.77
   H+ + L-Lactaldehyde + Nicotinamide adenine dinucleotide - reduced <-> (S)-Propane-1,2-diol + Nicotinamide adenine dinucleotide  (cytosol)
   Genes: k141_13_92 or k141_29_175
   Rhea 15933, 15934; KEGG R02258; MetaNetX MNXR95714

57. Glycerol-3-phosphatase, EC 3.1.3.2, 3.1.3.21
   Glycerol 3-phosphate + H2O -> Glycerol + Phosphate  (cytosol)
   Genes: k141_29_152
   KEGG R00841; MetaNetX MNXR99894

58. Alcohol dehydrogenase (butanol), EC 1.1.1.-
   Butanol + Nicotinamide adenine dinucleotide <-> Butanal + H+ + Nicotinamide adenine dinucleotide - reduced  (cytosol)
   Genes: k141_13_92
   Rhea 33199, 33200; KEGG R03544; MetaNetX MNXR95728

59. Aldehyde dehydrogenase (butanal, NAD)
   Butanal + H2O + Nicotinamide adenine dinucleotide -> Butyrate (n-C4:0) + 2 H+ + Nicotinamide adenine dinucleotide - reduced  (cytosol)
   MetaNetX MNXR95755

60. Acetyl-CoA:butyrate-CoA transferase, EC 2.8.3.8
   Acetyl-CoA + Butyrate (n-C4:0) -> Acetate + Butanoyl-CoA  (cytosol)
   MetaNetX MNXR96217

61. Aldehyde dehydrogenase (propanal, NADP)
   H2O + Nicotinamide adenine dinucleotide phosphate + Propanal -> 2 H+ + Nicotinamide adenine dinucleotide phosphate - reduced + Propionate (n-C3:0)  (cytosol)
   Genes: k141_17_82
   MetaNetX MNXR95754

62. Allantoate amidohydrolase, EC 3.5.3.9
   Allantoate + 2 H2O + 2 H+ -> CO2 + 2 Ammonium + (-)-Ureidoglycolate  (cytosol)
   Rhea 32279, 32280; MetaNetX MNXR95768

63. L-fucose isomerase, EC 5.3.1.3
   D Arabinose <-> D-Ribulose  (cytosol)
   Genes: k141_13_91
   Rhea 13849, 13850; KEGG R01577; MetaNetX MNXR95909

64. L-arabinose isomerase, EC 5.3.1.4, 5.3.1.5
   L-Arabinose <-> L-Ribulose  (cytosol)
   MetaNetX MNXR95922

65. L-ribulokinase (L-ribulose), EC 2.7.1.16
   ATP + L-Ribulose -> ADP + H+ + L-Ribulose 5-phosphate  (cytosol)
   Genes: k141_17_391
   Rhea 22072, 22073; KEGG R02439; MetaNetX MNXR103433

66. L-ribulose-phosphate 4-epimerase, EC 5.1.3.4
   L-Ribulose 5-phosphate <-> D-Xylulose 5-phosphate  (cytosol)
   Genes: k141_58_411
   Rhea 22368, 22369; KEGG R05850; MetaNetX MNXR103434

67. 3,5-cyclic-nucleotide phosphodiesterase
   Cyclic diguanosine monophosphate + H2O -> 5-Phosphoguanylyl(3->5)guanosine + H+  (cytosol)
   Genes: k141_13_270 or k141_13_381 or k141_13_46 or k141_17_570 or k141_51_28
   MetaNetX MNXR96524

68. 2,5-diketo-D-gluconate reductase
   2,5-diketo-D-gluconate + H+ + Nicotinamide adenine dinucleotide phosphate - reduced -> 2-Dehydro-L-gulonate + Nicotinamide adenine dinucleotide phosphate  (cytosol)
   Genes: k141_17_610 or k141_17_630
   MetaNetX MNXR97489

69. 2-Dehydro-L-gulonate reductase to gluconate (NADH)
   2-Dehydro-L-gulonate + H+ + Nicotinamide adenine dinucleotide - reduced -> D-Gluconate + Nicotinamide adenine dinucleotide  (cytosol)
   Genes: k141_29_63
   MetaNetX MNXR94785

70. 2-Dehydro-L-gulonate reductase to gluconate (NADPH)
   2-Dehydro-L-gulonate + H+ + Nicotinamide adenine dinucleotide phosphate - reduced -> D-Gluconate + Nicotinamide adenine dinucleotide phosphate  (cytosol)
   Genes: k141_29_63
   MetaNetX MNXR94786

71. 2-dehydro-L-gulonate reductase (NADH)
   2-Dehydro-L-gulonate + H+ + Nicotinamide adenine dinucleotide - reduced -> L-Idonate + Nicotinamide adenine dinucleotide  (cytosol)
   Genes: k141_29_63
   MetaNetX MNXR94787

72. 2-dehydro-L-gulonate reductase (NADPH)
   2-Dehydro-L-gulonate + H+ + Nicotinamide adenine dinucleotide phosphate - reduced -> L-Idonate + Nicotinamide adenine dinucleotide phosphate  (cytosol)
   Genes: k141_29_63
   MetaNetX MNXR94788

73. 2,5-diketo-D-gluconate reductase (NADH)
   2,5-diketo-D-gluconate + H+ + Nicotinamide adenine dinucleotide - reduced -> 5-Dehydro-D-gluconate + Nicotinamide adenine dinucleotide  (cytosol)
   Genes: k141_29_63
   Rhea 30103, 30104; MetaNetX MNXR97490

74. 2,5-diketo-D-gluconate reductase (NADPH), EC 1.1.1.215
   2,5-diketo-D-gluconate + H+ + Nicotinamide adenine dinucleotide phosphate - reduced -> 5-Dehydro-D-gluconate + Nicotinamide adenine dinucleotide phosphate  (cytosol)
   Genes: k141_29_63
   Rhea 27634, 27635; KEGG R08879; MetaNetX MNXR97491

75. Deoxyribokinase, EC 2.7.1.15
   ATP + Deoxyribose -> 2-Deoxy-D-ribose 5-phosphate + ADP + H+  (cytosol)
   Genes: k141_30_412
   KEGG R02750; MetaNetX MNXR97781

76. Deoxyribose-phosphate aldolase, EC 4.1.2.4
   2-Deoxy-D-ribose 5-phosphate -> Acetaldehyde + Glyceraldehyde 3-phosphate  (cytosol)
   Genes: k141_9_15
   Rhea 12821, 12822; KEGG R01066; MetaNetX MNXR97787

77. Aldehyde dehydrogenase (acetaldehyde, NADP), EC 1.2.1.-, 1.2.1.4, 1.2.1.5
   Acetaldehyde + H2O + Nicotinamide adenine dinucleotide phosphate -> Acetate + 2 H+ + Nicotinamide adenine dinucleotide phosphate - reduced  (cytosol)
   Genes: k141_17_82 or k141_51_98
   Rhea 25298, 25299; KEGG R00711; MetaNetX MNXR95750

78. D(-)-tartrate dehydratase, EC 4.2.1.81
   D-tartrate -> H2O + Oxaloacetate  (cytosol)
   Genes: k141_32_6
   Rhea 18289, 18290; KEGG R00340; MetaNetX MNXR97802

79. D-fructose 1-phosphate phosphatase
   D-Fructose 1-phosphate + H2O -> D-Fructose + Phosphate  (cytosol)
   Genes: k141_13_37 or k141_29_152

80. L-fucose isomerase, EC 5.3.1.3
   L-Fucose <-> L-fuculose  (cytosol)
   Genes: k141_13_91
   MetaNetX MNXR99468

81. L-fuculokinase, EC 2.7.1.51
   ATP + L-fuculose -> ADP + L-Fuculose 1-phosphate + H+  (cytosol)
   Rhea 12376, 12377; KEGG R03241; MetaNetX MNXR99469

82. Beta-fructofuranosidase, EC 3.2.1.26
   H2O + Sucrose 6-phosphate -> D-Fructose + D-Glucose 6-phosphate  (cytosol)
   Genes: k141_30_414 or k141_4_123
   KEGG R03921; MetaNetX MNXR99590

83. Glycerol-2-phosphate phosphatase, EC 3.1.3.19
   Glycerol 2-phosphate + H2O -> Glycerol + Phosphate  (cytosol)
   Genes: k141_6_55
   Rhea 13105, 13106; KEGG R01043; MetaNetX MNXR99852

84. Glycerol 2-phosphate phosphatase (periplasmic), EC 3.1.3.19
   Glycerol 2-phosphate + H2O -> Glycerol + Phosphate  (periplasm)
   Genes: k141_15_8
   Rhea 13105, 13106; KEGG R01043; MetaNetX MNXR99852

85. Aldose-1-epimerase, EC 5.1.3.3
   Beta D-Galactose -> D-Galactose  (periplasm)
   Genes: k141_13_183
   Rhea 28675, 28676; MetaNetX MNXR99987

86. A-galactosidase (melibiose), EC 3.2.1.22
   H2O + Melibiose -> D-Galactose + D-Glucose  (cytosol)
   Genes: k141_13_347 or k141_40_77
   MetaNetX MNXR138470

87. Galactokinase, EC 2.7.1.6
   ATP + D-Galactose <-> ADP + Alpha-D-Galactose 1-phosphate + H+  (cytosol)
   Genes: k141_51_90
   Rhea 13553, 13554; KEGG R01092; MetaNetX MNXR99985

88. Glucuronate isomerase (D-galacturonate), EC 5.3.1.12
   D-Galacturonate <-> D-Tagaturonate  (cytosol)
   Genes: k141_17_360
   KEGG R01983; MetaNetX MNXR100469

89. Hydroxypyruvate isomerase, EC 5.3.1.22
   Hydroxypyruvate <-> 2-Hydroxy-3-oxopropanoate  (cytosol)
   Rhea 11952, 11953; KEGG R01394; MetaNetX MNXR100692

90. Hydroxypyruvate reductase (NADH), EC 1.1.1.26, 1.1.1.29, 1.1.1.81
   H+ + Hydroxypyruvate + Nicotinamide adenine dinucleotide - reduced -> (R)-Glycerate + Nicotinamide adenine dinucleotide  (cytosol)
   Genes: k141_13_59 or k141_17_842 or k141_29_63 or k141_41_147
   Rhea 17905, 17906; KEGG R01388; MetaNetX MNXR100325

91. Hydroxypyruvate reductase (NADPH), EC 1.1.1.79, 1.1.1.81
   H+ + Hydroxypyruvate + Nicotinamide adenine dinucleotide phosphate - reduced -> (R)-Glycerate + Nicotinamide adenine dinucleotide phosphate  (cytosol)
   Genes: k141_13_59 or k141_17_842 or k141_29_63
   Rhea 18657, 18658; KEGG R01392; MetaNetX MNXR100336

92. B-galactosidase, EC 3.2.1.108, 3.2.1.23
   H2O + Lactose -> D-Galactose + D-Glucose  (cytosol)
   Genes: k141_30_321 or k141_32_66 or k141_6_38
   Rhea 10076, 10077; KEGG R01100, R06114; MetaNetX MNXR101000

93. B-galactosidase, EC 3.2.1.108, 3.2.1.23
   H2O + Lactose -> D-Galactose + D-Glucose  (periplasm)
   Genes: k141_13_215 or k141_6_38
   Rhea 10076, 10077; KEGG R01100, R06114; MetaNetX MNXR101000

94. Malate decarboxylating oxidoreductase (decarboxylating), EC 1.1.1.83
   D-Malate + Nicotinamide adenine dinucleotide -> CO2 + Nicotinamide adenine dinucleotide - reduced + Pyruvate  (cytosol)
   Genes: k141_33_91
   Rhea 18365, 18366; KEGG R00215; MetaNetX MNXR101339

95. Mannonate oxidoreductase, EC 1.1.1.57
   D-Mannonate + Nicotinamide adenine dinucleotide <-> D-Fructuronate + H+ + Nicotinamide adenine dinucleotide - reduced  (cytosol)
   Rhea 15729, 15730; KEGG R02454; MetaNetX MNXR101389

96. Glucuronate isomerase (D-glucuronate), EC 5.3.1.12
   D-Glucuronate <-> D-Fructuronate  (cytosol)
   Genes: k141_17_360
   Rhea 13049, 13050; KEGG R01482; MetaNetX MNXR100468

97. 2-O-alpha-mannosyl-6-phosphate-D-glycerate hydrolase, EC 3.2.1.170
   H2O + 2(alpha-D-Mannosyl-6-phosphate)-D-glycerate -> (R)-Glycerate + D-Mannose 6-phosphate  (cytosol)
   Genes: k141_13_171
   KEGG R09645; MetaNetX MNXR101397

98. Mannose 6-phosphate phosphatase
   H2O + D-Mannose 6-phosphate -> D-Mannose + Phosphate  (cytosol)
   Genes: k141_13_37 or k141_29_152
   Rhea 28554, 28555; MetaNetX MNXR101671

99. Hexokinase (D-mannose:ATP), EC 2.7.1.1, 2.7.1.7
   ATP + D-Mannose -> ADP + H+ + D-Mannose 6-phosphate  (cytosol)
   Genes: k141_17_199
   Rhea 11028, 11029; KEGG R01326; MetaNetX MNXR95795

100. Phosphomannomutase, EC 5.4.2.8
   D-Mannose 1-phosphate <-> D-Mannose 6-phosphate  (cytosol)
   Genes: k141_29_44 or k141_29_86 or k141_58_407
   Rhea 11140, 11141; KEGG R01818; MetaNetX MNXR101729

101. 1-O-Methyl-Beta-D-glucuronidase
   H2O + 1-O-methyl-Beta-D-glucuronate -> D-Glucuronate + Methanol  (cytosol)
   Genes: k141_17_840

102. Alcohol dehydrogenase (methanol), EC 1.1.1.244
   Methanol + Nicotinamide adenine dinucleotide <-> Formaldehyde + H+ + Nicotinamide adenine dinucleotide - reduced  (cytosol)
   Genes: k141_13_92 or k141_29_175 or k141_29_212
   Rhea 19401, 19402; KEGG R00605; MetaNetX MNXR95708

103. D-mannonate hydrolyase, EC 4.2.1.8
   D-Mannonate -> 2-Dehydro-3-deoxy-D-gluconate + H2O  (cytosol)
   Genes: k141_13_17
   Rhea 20097, 20098; KEGG R05606; MetaNetX MNXR138624

104. 2-dehydro-3-deoxygluconokinase, EC 2.7.1.178, 2.7.1.45
   2-Dehydro-3-deoxy-D-gluconate + ATP -> 2-Dehydro-3-deoxy-D-gluconate 6-phosphate + ADP + H+  (cytosol)
   Genes: k141_17_31
   Rhea 14797, 14798; KEGG R01541; MetaNetX MNXR138209

105. 2-Oxobutanoate formate lyase, EC 2.3.1.54
   2-Oxobutanoate + Coenzyme A -> Formate + Propanoyl-CoA  (cytosol)
   Genes: k141_29_128 or k141_6_48 or k141_6_49 or (k141_29_128 and k141_29_129) or (k141_6_48 and k141_6_49)
   Rhea 28054, 28055; KEGG R06987; MetaNetX MNXR102135

106. Phosphofructokinase, EC 2.7.1.11, 2.7.1.144, 2.7.1.56
   ATP + D-Tagatose 6-phosphate -> ADP + H+ + D-Tagatose 1,6-biphosphate  (cytosol)
   Genes: k141_13_54 or k141_58_283
   Rhea 12420, 12421; KEGG R03236; MetaNetX MNXR102509

107. Propane-1,2-diol:NADP+ 1-oxidoreductase, EC 1.1.1
   H+ + D-Lactaldehyde + Nicotinamide adenine dinucleotide phosphate - reduced -> (R)-Propane-1,2-diol + Nicotinamide adenine dinucleotide phosphate  (cytosol)
   Genes: k141_17_630 or k141_32_154 or k141_46_21
   MetaNetX MNXR103108

108. Phosphopentomutase, EC 5.4.2.2, 5.4.2.7
   Alpha-D-Ribose 1-phosphate <-> Alpha-D-Ribose 5-phosphate  (cytosol)
   Genes: k141_29_44 or k141_58_407
   MetaNetX MNXR103115

109. Ribose 5-phosphate phosphatase
   H2O + Alpha-D-Ribose 5-phosphate -> Phosphate + D-Ribose  (cytosol)
   Genes: k141_13_37 or k141_29_152
   MetaNetX MNXR103410

110. Ribokinase, EC 2.7.1.15
   ATP + D-Ribose -> ADP + H+ + Alpha-D-Ribose 5-phosphate  (cytosol)
   Genes: k141_30_412
   MetaNetX MNXR103431

111. Ribose 5-phosphate phosphatase
   H2O + Alpha-D-Ribose 5-phosphate -> Phosphate + D-Ribose  (periplasm)
   Genes: k141_15_8
   MetaNetX MNXR103410

112. L-rhamnose isomerase, EC 5.3.1.14
   L-Rhamnose <-> L-Rhamnulose  (cytosol)
   Rhea 23160, 23161; KEGG R02437; MetaNetX MNXR104038

113. Rhamnulokinase, EC 2.7.1.5
   ATP + L-Rhamnulose -> ADP + H+ + L-Rhamnulose 1-phosphate  (cytosol)
   Genes: k141_13_94
   Rhea 20117, 20118; KEGG R03014; MetaNetX MNXR104039

114. Sucrose hydrolyzing enzyme, EC 2.4.1.10, 2.4.1.4, 2.4.1.9, 3.2.1.10, 3.2.1.20, 3.2.1.26, 3.2.1.48
   H2O + Sucrose -> D-Fructose + D-Glucose  (cytosol)
   Genes: k141_30_285 or k141_4_123
   KEGG R00801, R06087; MetaNetX MNXR104638

115. Trehalose-6-phosphate hydrolase, EC 3.2.1.122, 3.2.1.93
   H2O + Alpha,alpha'-Trehalose 6-phosphate -> D-Glucose 6-phosphate + D-Glucose  (cytosol)
   Genes: k141_30_337 or k141_30_371 or k141_30_380
   Rhea 23008, 23009; KEGG R00837, R06113; MetaNetX MNXR104925

116. UDPglucose pyrophosphohydrolase, EC 3.6.1.45, 3.6.1.8, 3.6.1.9
   H2O + UDPglucose -> D-Glucose 1-phosphate + 2 H+ + UMP  (periplasm)
   Genes: k141_13_361
   Rhea 29555, 29556; KEGG R00287; MetaNetX MNXR143430

117. Acyl-CoA dehydrogenase (pentanoyl-CoA)
   Flavin adenine dinucleotide oxidized + Pentanoyl-CoA <-> Flavin adenine dinucleotide reduced + Pent-2-enoyl-CoA  (cytosol)
   Genes: k141_33_28
   Rhea 43456, 43457; MetaNetX MNXR105196

118. Xylose isomerase, EC 5.3.1.5
   D-Xylose <-> D-Xylulose  (cytosol)
   Genes: k141_17_390
   Rhea 22816, 22817; KEGG R01432; MetaNetX MNXR105253

119. Xylulokinase, EC 2.7.1.17
   ATP + D-Xylulose -> ADP + H+ + D-Xylulose 5-phosphate  (cytosol)
   Genes: k141_17_391
   Rhea 10964, 10965; KEGG R01639; MetaNetX MNXR105255

120. Phenylacetate-CoA ligase, EC 6.2.1.30
   ATP + Coenzyme A + Phenylacetic acid -> AMP + Phenylacetyl-CoA + Diphosphate  (cytosol)
   Genes: k141_17_114
   Rhea 20956, 20957; KEGG R02539; MetaNetX MNXR102315

121. Phenylacetyl-CoA thioesterase
   H2O + Phenylacetyl-CoA -> Coenzyme A + H+ + Phenylacetic acid  (cytosol)

Genes: k141_17_82, k141_29_63, k141_4_6, k141_30_285, k141_30_371, k141_13_328, k141_13_242, k141_43_12, k141_51_194, k141_30_1, k141_30_189, k141_13_92, k141_29_175, k141_29_212, k141_51_98, k141_13_295, k141_15_8, k141_30_24, k141_58_361, k141_13_91, k141_13_270, k141_13_381, k141_13_46, k141_17_570, k141_51_28, k141_17_31, k141_17_184, k141_17_610, k141_17_630, k141_30_412, k141_9_15, k141_32_6, k141_13_37, k141_29_152, k141_30_414, k141_4_123, k141_6_55, k141_58_343, k141_42_119, k141_51_90, k141_13_183, k141_13_347, k141_40_77, k141_13_94, k141_13_71, k141_17_360, k141_17_199, k141_15_3, k141_51_193, k141_13_59, k141_17_842, k141_41_147, k141_30_321, k141_32_66, k141_6_38, k141_13_215, k141_33_91, k141_30_61, k141_51_93, k141_58_206, k141_13_171, k141_33_28, k141_17_975, k141_58_287, k141_17_840, k141_58_289, k141_17_9, k141_51_59, k141_30_364, k141_58_333, k141_58_334, k141_13_17, k141_30_337, k141_29_128, k141_6_48, k141_6_49, k141_29_129, k141_4_48, k141_17_114, k141_13_54, k141_58_283, k141_13_124, k141_29_44, k141_32_195, k141_58_346, k141_58_407, k141_29_86, k141_13_294, k141_32_154, k141_46_21, k141_13_293, k141_58_157, k141_17_391, k141_58_411, k141_30_375, k141_30_380, k141_17_142, k141_17_571, k141_30_92, k141_32_148, k141_33_87, k141_13_361, k141_17_390

Subsystem: Alternate Carbon Metabolism